Path2Models BMID000000142183: Fructose and mannose metabolism
Organism: Vibrio parahaemolyticus BB22OP
14 reactions and 17 genes.
The model assigns no subsystems; reactions are grouped by the KEGG pathway of their KEGG reaction, so a group may be only a fragment of its pathway. Arrows are two-way because the pipeline did not curate directions.

1. D-fructose-1,6-bisphosphate D-glyceraldehyde-3-phosphate-lyase (glycerone-phosphate-forming), EC 4.1.2.13
   D-fructofuranose 1,6-bisphosphate(4-) <=> D-glyceraldehyde 3-phosphate + glycerone phosphate  (intracellular)
   Genes: VPBB_2419

2. D-glyceraldehyde-3-phosphate aldose-ketose-isomerase, EC 5.3.1.1
   glycerone phosphate <=> D-glyceraldehyde 3-phosphate  (intracellular)
   Genes: VPBB_0251

3. D-Fructose 1-phosphate D-glyceraldehyde-3-phosphate-lyase, EC 4.1.2.13
   D-glyceraldehyde + glycerone phosphate <=> D-fructofuranose 1-phosphate(2-)  (intracellular)
   Genes: VPBB_2419

4. Protein-N(pai)-phosphohistidine:sugar N(pai)-phosphotransferase, EC 2.7.1.69
   2 H(+) + Protein histidine + D-fructofuranose 1-phosphate(2-) <=> beta-D-fructofuranose + Protein N(pi)-phospho-L-histidine  (intracellular)
   Genes: VPBB_A0758 or VPBB_A0760 or VPBB_A1296

5. Protein-N(pai)-phosphohistidine:sugar N(pai)-phosphotransferase, EC 2.7.1.69
   2 H(+) + Protein histidine + D-sorbitol-6-phosphate <=> D-mannitol + Protein N(pi)-phospho-L-histidine  (intracellular)
   Genes: VPBB_0377 or VPBB_A0454 or VPBB_A0455

6. ATP:D-fructose 1-phosphotransferase, EC 2.7.1.3
   H(+) + ADP + D-fructofuranose 1-phosphate(2-) <=> beta-D-fructofuranose + ATP  (intracellular)
   Genes: VPBB_A0758 or VPBB_A0760 or VPBB_A1296

7. ATP:D-fructose-1-phosphate 6-phosphotransferase, EC 2.7.1.56
   H(+) + D-fructofuranose 1,6-bisphosphate(4-) + ADP <=> ATP + D-fructofuranose 1-phosphate(2-)  (intracellular)
   Genes: VPBB_A0759

8. ATP:D-fructose-6-phosphate 1-phosphotransferase, EC 2.7.1.11
   H(+) + D-fructofuranose 1,6-bisphosphate(4-) + ADP <=> ATP + beta-D-fructofuranose 6-phosphate(2-)  (intracellular)
   Genes: VPBB_2705 or VPBB_0257 or VPBB_0323

9. D-Fructose-1,6-bisphosphate 1-phosphohydrolase, EC 3.1.3.11
   H2O + D-fructofuranose 1,6-bisphosphate(4-) <=> beta-D-fructofuranose 6-phosphate(2-) + phosphate  (intracellular)
   Genes: VPBB_0257 or VPBB_0323 or VPBB_2705

10. D-Mannitol-1-phosphate:NAD+ 5-oxidoreductase, EC 1.1.1.140, 1.1.1.17
   H(+) + NADH(2-) + beta-D-fructofuranose 6-phosphate(2-) <=> NAD(+) + D-sorbitol-6-phosphate  (intracellular)
   Genes: VPBB_0376

11. D-mannose-6-phosphate aldose-ketose-isomerase, EC 5.3.1.8
   beta-D-fructofuranose 6-phosphate(2-) <=> D-mannopyranose 6-phosphate(2-)  (intracellular)
   Genes: VPBB_A0879 or VPBB_A1297

12. diphosphate:D-fructose-6-phosphate 1-phosphotransferase, EC 2.7.1.90
   H(+) + D-fructofuranose 1,6-bisphosphate(4-) + phosphate <=> diphosphate(3-) + beta-D-fructofuranose 6-phosphate(2-)  (intracellular)
   Genes: VPBB_0257 or VPBB_0323 or VPBB_2705

13. GDP-L-fucose:NADP+ 4-oxidoreductase (3,5-epimerizing), EC 1.1.1.271
   H(+) + GDP-4-dehydro-6-deoxy-alpha-D-mannose(2-) + NADPH <=> GDP-beta-L-fucose(2-) + NADP(+)  (intracellular)
   Genes: VPBB_0239

14. GDP-mannose 4,6-hydro-lyase (GDP-4-dehydro-6-deoxy-D-mannose-forming), EC 4.2.1.47
   H2O + GDP-4-dehydro-6-deoxy-alpha-D-mannose(2-) <=> GDP-alpha-D-mannose  (intracellular)
   Genes: VPBB_0238

Genes: VPBB_2419, VPBB_0251, VPBB_2705, VPBB_0257, VPBB_0323, VPBB_A0758, VPBB_A0760, VPBB_A1296, VPBB_0377, VPBB_A0454, VPBB_A0455, VPBB_0376, VPBB_A0879, VPBB_A1297, VPBB_0239, VPBB_0238, VPBB_A0759